Generated from BioCyc Pathway/Genome Database (SystemsBioinformatics/pub-data): genome-scale metabolic model of Lactiplantibacillus plantarum WCFS1
File PT3.mat in the GitHub repository SystemsBioinformatics/pub-data.

The model has 816 reactions, 965 metabolites and 491 genes. Metabolites by compartment: CCO-CYTOSOL 942, CCO-IN 18, CCO-OUT 5.

Subsystems (reactions, genes):
- Reactions with no subsystem: 528, 331
- tRNA charging: 21, 22
- trehalose degradation I (low osmolarity): 18, 1
- L-histidine biosynthesis: 11, 9
- PWY-5686, PWY0-162, PWY-7211: 10, 9
- maltose degradation: 9, 4
- melibiose degradation: 9, 1
- PWY-6387, PEPTIDOGLYCANSYN-PWY: 8, 10
- L-lysine biosynthesis II: 8, 7
- UDP-alpha-D-glucose biosynthesis I: 8, 2
- L-tryptophan biosynthesis: 6, 5
- PWY-6163, ARO-PWY: 6, 9
- myo-inositol degradation I: 6, 1
- CDP-diacylglycerol biosynthesis III: 6, 3
- PWY-7221, PWY-7228, PWY-6125: 5, 4
- L-rhamnose degradation I: 5, 4
- L-proline biosynthesis I: 5, 3
- 6-hydroxymethyl-dihydropterin diphosphate biosynthesis I: 5, 4
- PWY-7176, PWY-7211, PWY-7208, PWY0-162: 4, 4
- dTDP-L-rhamnose biosynthesis: 4, 4
- PRPP biosynthesis: 4, 2
- myo-inositol biosynthesis: 4, 1
- PWY-7197, PWY-7184, PWY-7211, PWY-7210: 3, 2
- PWY-7184, PWY-7211: 3, 7
- GLUAMCAT-PWY, PWY-6517: 3, 2
- SERSYN-PWY, SER-GLYSYN-PWY: 3, 2
- pyrimidine ribonucleosides salvage I: 3, 2
- myo-, chiro- and scyllo-inositol degradation: 3, 0
- L-arabinose degradation I: 3, 3
- PWY-7219, PWY-7229, PWY-6126: 3, 3
- PWY-7184, PWY-7211, PWY-7210: 3, 3
- PWY-6151, PWY-I9: 3, 1
- 2-aminoethylphosphonate degradation I: 3, 2
- HOMOSER-METSYN-PWY, PWY-5347, METSYN-PWY: 2, 5
- PWY-7226, PWY-7228, PWY-7222, PWY-6125: 2, 3
- CMP phosphorylation: 2, 2
- PWY-7227, PWY-7229, PWY-7220, PWY-6126: 2, 3
- xanthine and xanthosine salvage: 2, 2
- sulfate activation for sulfonation: 2, 2
- HOMOSERSYN-PWY, METSYN-PWY, PWY-5347, THRESYN-PWY, PWY-2941: 2, 4
- D-sorbitol degradation II: 2, 2
- adenine salvage: 2, 3
- citrate degradation: 2, 2
- PWY-6164, ARO-PWY: 2, 2
- N-acetylglucosamine degradation II: 2, 1
- PWY0-1312, PWY-5485: 2, 4
- pyruvate fermentation to (R)-acetoin II: 2, 2
- peptidoglycan biosynthesis I (meso-diaminopimelate containing): 2, 1
- pyrimidine deoxyribonucleotides biosynthesis from CTP: 2, 1
- di-trans,poly-cis-undecaprenyl phosphate biosynthesis: 2, 2
- lipoate biosynthesis and incorporation II: 2, 3
- PWY-7222, PWY-6125: 2, 3
- PWY-7220, PWY-6126: 2, 3
- acyl carrier protein activation: 2, 2
- HOMOSER-THRESYN-PWY, THRESYN-PWY: 2, 2
- HOMOSERSYN-PWY, METSYN-PWY, PWY-5347, THRESYN-PWY: 2, 2
- PWY0-1535, SERDEG-PWY, HOMOSER-METSYN-PWY, PWY-5347, METSYN-PWY: 2, 0
- lipoate salvage I: 2, 3
- guanine and guanosine salvage II: 1, 2
- D-mannose degradation I: 1, 1
- GLYSYN-PWY, SER-GLYSYN-PWY, PWY-2161: 1, 1
- PWY-7183, PWY-7208: 1, 1
- ATP biosynthesis: 1, 0
- L-cysteine biosynthesis VI (reverse transsulfuration): 1, 1
- superpathway of L-aspartate and L-asparagine biosynthesis: 1, 0
- mannitol degradation I: 1, 1
- thiamine salvage III: 1, 1
- L-glutamine biosynthesis I: 1, 1
- guanine and guanosine salvage: 1, 1
- adenine and adenosine salvage I: 1, 1
- SAM-PWY, PWY-6151, PWY-I9: 1, 1
- D-gluconate degradation: 1, 1
- UDP-alpha-D-galactofuranose biosynthesis: 1, 2
- P562-PWY, PWY-7237: 1, 1
- L-glutamate degradation I: 1, 1
- L-glutamate biosynthesis III: 1, 1
- PWY-6599, PWY-6620: 1, 2
- Exchange and demand reactions: 1, 0
- demethylmenaquinol-8 biosynthesis I: 1, 1
- heptaprenyl diphosphate biosynthesis: 1, 3
- L-malate degradation I: 1, 1
- L-alanine biosynthesis III: 1, 3
- ASPARAGINESYN-PWY, ASPASN-PWY: 1, 1
- L-glutamate degradation IX (via 4-aminobutanoate): 1, 1
- pyruvate fermentation to acetate IV: 1, 2
- fructose degradation: 1, 1
- PWY-6610, P121-PWY: 1, 1
- PWY-6537, 4AMINOBUTMETAB-PWY: 1, 1
- PWY-7344, PWY-7622: 1, 2
- PWY-6535, 4AMINOBUTMETAB-PWY: 1, 1
- pyrimidine deoxyribonucleotide phosphorylation: 1, 1
- GLUTDEG-PWY, ASPASN-PWY: 1, 1
- D-serine degradation: 1, 1
- GLUTAMINDEG-PWY, HISTSYN-PWY, PWY-7176, PWY-7208, PWY-7221, PWY-7228, PWY-6125, PWY-5686, PWY0-162, PWY-7211: 1, 7
- folate polyglutamylation: 1, 1
- PWY-6151, HOMOSER-METSYN-PWY, PWY-5347, METSYN-PWY: 1, 2
- GLUTDEG-PWY, ASPARTATESYN-PWY, ASPASN-PWY, PWY-5347, THRESYN-PWY, ASPARTATE-DEG1-PWY: 1, 1
- L-serine degradation: 1, 2
- PWY-I9, HOMOSER-METSYN-PWY, PWY-5347, METSYN-PWY: 1, 1
- PWY-6535, PWY-6536, PWY-6537, 4AMINOBUTMETAB-PWY: 1, 1
- cyclopropane fatty acid (CFA) biosynthesis: 1, 2